KBase model GCF_000009985.1: Exchange and demand reactions
Organism: Paramagnetospirillum magneticum AMB-1
85 reactions.

Boundary reactions, extracellular space, leaves the system: Gly-Gln; Gly-Cys; L-Aspartate; D-Mannitol; Sulfoacetate; hexanesulfonate; Gly-Met; Taurine; Spermidine; L-Cysteate; gly-asp-L; N-Acetyl-D-glucosamine; Fumarate; D-Glucarate; Gly-Phe; Isethionate; Sorbitol; Hg2+; Sucrose; Maltose; Nitrite; MOPS; Ala-His; Ursin; Cys-Gly; H2S2O3; Ala-Gln; L-Valine; Cd2+; L-alanylglycine; Ala-Leu; L-Glutamate; GLUM; Pb; Arsenate; CO2; Succinate; Gly-Tyr; ala-L-asp-L; Gly-Leu; methanesulfonate; ala-L-glu-L; Nitrate; gly-glu-L; met-L-ala-L; D-Mucic acid; L-Leucine; 4-Hydroxy-benzylalcohol; Arsenite; gly-pro-L; PPi; Putrescine; TRHL; ethanesulfonate; Salicin; L-Isoleucine; Dulcose; D-Mannose; L-Lactate; butanesulfonate; Urea; ala-L-Thr-L; gly-asn-L; D-Fructose.
Boundary reactions, extracellular space, both ways: Fe2+; Ca2+; O2; H+; Sulfate; Cl-; Mn2+; fe3; K+; Co2+; Phosphate; Cu2+; Zn2+; Mg; D-Glucose; NH3; Na+; H2O.
Boundary reactions, cytosol, leaves the system: Biomass; glycogen(n-1); S-Adenosyl-4-methylthio-2-oxobutanoate.